One subsystem of 1232659.5 (emmamglass/PATHGENN), a genome-scale metabolic model of Haemophilus influenzae 2019: 13 reactions and 14 genes.
The model file names no subsystems; reactions are grouped by the subsystem or pathway that their identifiers have in BiGG, VMH, KEGG or MetaCyc, so a group may be only a fragment of its pathway.
Identifiers like hgn:E6W36_08880 are KEGG genes, often of other species, which seem to stand in for this genome's matching genes.

1. 2-Oxosuccinamate amidohydrolase, EC 3.5.1.-, 3.5.1.3
   2-Oxosuccinamate + H2O <=> NH3 + Oxaloacetate  (cytosol)
   Genes: hgn:E6W36_08880

2. 2-oxoglutarate-glutamate aminotransferase, EC 2.6.1.1
   2-Oxoglutarate + L-Aspartate <=> L-Glutamate + Oxaloacetate  (cytosol)
   Genes: hik:HifGL_001288

3. Glucosamine--Fructose-6-Phosphate Aminotransferase (Isomerizing), EC 2.6.1.16
   L-Glutamine + D-fructose-6-phosphate <=> L-Glutamate + D-Glucosamine phosphate  (cytosol)
   Genes: lgs:LEGAS_1188 or hie:R2846_0151

4. ALT, EC 2.6.1.2
   2-Oxoglutarate + L-Alanine <=> Pyruvate + L-Glutamate  (cytosol)
   Genes: lhk:LHK_02491 or hix:NTHI723_01408 or nei:BG910_00260

5. Glutamate Dehydrogenase 2, EC 1.4.1.3, 1.4.1.4
   H2O + NADP + L-Glutamate <=> NADPH + NH3 + 2-Oxoglutarate + H+  (cytosol)
   Genes: hiu:HIB_02410

6. 2-Oxoglutaramate amidohydrolase, EC 3.5.1.-, 3.5.1.111, 3.5.1.3
   2-Oxoglutaramate + H2O <=> NH3 + 2-Oxoglutarate  (cytosol)
   Genes: hgn:E6W36_08880

7. Glutamate-Ammonia Ligase, EC 6.3.1.2
   ATP + NH3 + L-Glutamate => ADP + Phosphate + L-Glutamine + H+  (cytosol)
   Genes: hiw:NTHI477_00838

8. GLUN, EC 3.5.1.2, 3.5.1.38, 6.3.5.4
   H2O + L-Glutamine => NH3 + L-Glutamate  (cytosol)
   Genes: haxi:HAALTHF_04080n

9. ARGSS, EC 6.3.4.5
   ATP + L-Aspartate + Citrulline => PPi + AMP + 2 H+ + L-Argininosuccinate  (cytosol)
   Genes: hia:H733_0758

10. 2-(Nomega-L-arginino)succinate arginine-lyase (fumarate-forming), EC 4.3.2.1
   L-Argininosuccinate <=> L-Arginine + Fumarate  (cytosol)
   Genes: hip:CGSHiEE_08005

11. L-Aspartate ammonia-lyase, EC 3.5.1.38, 4.3.1.1
   L-Aspartate <=> NH3 + Fumarate  (cytosol)
   Genes: hit:NTHI0660

12. L-Aspartate:ammonia ligase (AMP-forming), EC 6.3.1.1, 6.3.5.4
   ATP + NH3 + L-Aspartate => L-Asparagine + PPi + AMP + 2 H+  (cytosol)
   Genes: hif:HIBPF_17640

13. (S)-1-Pyrroline-5-Carboxylate:Nadp+ Oxidoreductase, EC 1.5.1.12
   2 H2O + NADP + 1-Pyrroline-5-carboxylate => NADPH + L-Glutamate + H+  (cytosol)

Subsystem: Alanine, aspartate and glutamate metabolism